# Cardiolipin Biosynthesis CL(16:1(9Z)/20:5(5Z,8Z,11Z,14Z,17Z)/14:0/16:1(9Z)) (SMP0211152)

Organism: Homo sapiens
Category: Metabolite Pathway / Metabolic

## Summary
Cardiolipin (CL) is an important component of the inner mitochondrial membrane where it constitutes about 20% of the total lipid composition. It is essential for the optimal function of numerous enzymes that are involved in mitochondrial energy metabolism (Wikipedia). Cardiolipin biosynthesis occurs mainly in the mitochondria, but there also exists an alternative synthesis route for CDP-diacylglycerol that takes place in the endoplasmic reticulum. This second route may supplement this pathway. All membrane-localized enzymes are coloured dark green in the image. First, dihydroxyacetone phosphate (or glycerone phosphate) from glycolysis is used by the cytosolic enzyme glycerol-3-phosphate dehydrogenase [NAD(+)] to synthesize sn-glycerol 3-phosphate. Second, the mitochondrial outer membrane enzyme glycerol-3-phosphate acyltransferase esterifies an acyl-group to the sn-1 position of sn-glycerol 3-phosphate to form 1-acyl-sn-glycerol 3-phosphate (lysophosphatidic acid or LPA). Third, the enzyme 1-acyl-sn-glycerol-3-phosphate acyltransferase converts LPA into phosphatidic acid (PA or 1,2-diacyl-sn-glycerol 3-phosphate) by esterifying an acyl-group to the sn-2 position of the glycerol backbone. PA is then transferred to the inner mitochondrial membrane to continue cardiolipin synthesis. Fourth, magnesium-dependent phosphatidate cytidylyltransferase catalyzes the conversion of PA into CDP-diacylglycerol. Fifth, CDP-diacylglycerol--glycerol-3-phosphate 3-phosphatidyltransferase synthesizes phosphatidylglycerophosphate (PGP). Sixth, phosphatidylglycerophosphatase and protein-tyrosine phosphatase dephosphorylates PGP to form phosphatidylglycerol (PG). Last, cardiolipin synthase catalyzes the synthesis of cardiolipin by transferring a phosphatidyl group from a second CDP-diacylglycerol to PG. It requires a divalent metal cation cofactor.

## Proteins
Glycerol-3-phosphate dehydrogenase [NAD(+)], cytoplasmic (GPD1, P21695); 1-Acyl-sn-glycerol-3-phosphate acyltransferase epsilon (AGPAT5, Q9NUQ2); Phosphatidate cytidylyltransferase 2 (CDS2, O95674); CDP-diacylglycerol--glycerol-3-phosphate 3-phosphatidyltransferase, mitochondrial (PGS1, Q32NB8); Phosphatidylglycerophosphatase and protein-tyrosine phosphatase 1 (PTPMT1, Q8WUK0); Cardiolipin synthase (CRLS1, Q9UJA2); Glycerol-3-phosphate acyltransferase

## Genes in the diagram
GPAM

## Metabolites
CDP-DG(14:0/16:1(9Z)); CDP-DG(16:1(9Z)/20:5(5Z,8Z,11Z,14Z,17Z)); Coenzyme A; Cytidine monophosphate; Cytidine triphosphate; Dihydroxyacetone phosphate; Eicosapentaenoyl-CoA; Glycerol 3-phosphate; Hydrogen Ion; LysoPA(16:1(9Z)/0:0); NAD; NADH; PA(16:1(9Z)/20:5(5Z,8Z,11Z,14Z,17Z)); PG(16:0/16:0); PGP(16:1(9Z)/20:5(5Z,8Z,11Z,14Z,17Z)); Phosphate; Pyrophosphate; Water

## Reactions among these elements
1. Dihydroxyacetone phosphate + NADH => Glycerol 3-phosphate + NAD; catalysed by Glycerol-3-phosphate dehydrogenase [NAD(+)], cytoplasmic (GPD1)
2. CDP-DG(16:1(9Z)/20:5(5Z,8Z,11Z,14Z,17Z)) + Glycerol 3-phosphate => PGP(16:1(9Z)/20:5(5Z,8Z,11Z,14Z,17Z)) + Cytidine monophosphate; catalysed by CDP-diacylglycerol--glycerol-3-phosphate 3-phosphatidyltransferase, mitochondrial
3. LysoPA(16:1(9Z)/0:0) + Eicosapentaenoyl-CoA => Coenzyme A + PA(16:1(9Z)/20:5(5Z,8Z,11Z,14Z,17Z)); catalysed by 1-Acyl-sn-glycerol-3-phosphate acyltransferase epsilon

## References
PMID 16678169, PMID 21173190, PMID 22409430, PMID 18238778, PMID 16460752, PMID 24549054, PMID 7772607, PMID 14702039, PMID 17974005